Inner Membrane in an organism or community that the file does not name
Subsystem of 147 (SBRG/bigg_models), a genome-scale metabolic model of an organism or community that the file does not name. It holds 4 reactions and 1 gene.

- H+ [periplasm] + Cyanate [periplasm] → Cyanate [cytosol] + H+ [cytosol]. Cyanate transport via proton symport (periplasm), no gene assigned.
- H+ [cytosol] + Indole [cytosol] → Indole [periplasm] + H+ [periplasm]. Indole transport via proton symport, irreversible (periplasm), encoded by ECSF_0423.
- psicoselysine [periplasm] + H+ [periplasm] → H+ [cytosol] + psicoselysine [cytosol]. Psicoselysine transport via proton symport (periplasm), no gene assigned.
- H+ [periplasm] + S-Methyl-L-methionine [periplasm] → S-Methyl-L-methionine [cytosol] + H+ [cytosol]. S-methylmethionine permease (periplasm), no gene assigned.